Isoleucine Biosynthesis (SMP0399372, PW410332)

Organism: Succinatimonas hippei YIT 12066
Category: Metabolite Pathway / Metabolic
Propagated by homology from SMP0000838

Description
Isoleucine biosynthesis begins with L-threonine from the threonine biosynthesis pathway. L-threonine interacts with threonine dehydratase biosynthetic releasing water, a hydrogen ion and (2Z)-2-aminobut-2-enoate. The latter is isomerized into a 2-iminobutanoate which interacts with water and a hydrogen ion spontaneously, resulting in the release of ammonium and 2-ketobutyric acid. 2-ketobutyric acid reacts with pyruvic acid and hydrogen ions through an acetohydroxybutanoate synthase / acetolactate synthase 2 resulting in carbon dioxide and (S)-2-Aceto-2-hydroxybutanoic acid. (S)-2-Aceto-2-hydroxybutanoic acid is reduced by an NADPH driven acetohydroxy acid isomeroreductase releasing NADP and acetohydroxy acid isomeroreductase. The latter compound is dehydrated by a dihydroxy acid dehydratase resulting in 3-methyl-2-oxovaleric acid. This compound reacts in a reversible reaction with L-glutamic acid through a Branched-chain-amino-acid aminotransferase resulting in oxoglutaric acid and L-isoleucine. L-isoleucine can also be transported into the cytoplasm through two different methods: a branched chain amino acid ABC transporter or a branched chain amino acid transporter BrnQy.